Path2Models BMID000000142625: Selenocompound metabolism
Organism: Staphylococcus aureus (strain TW20 / 0582)
7 reactions and 6 genes.
The model assigns no subsystems; reactions are grouped by the KEGG pathway of their KEGG reaction, so a group may be only a fragment of its pathway. Arrows are two-way because the pipeline did not curate directions.

1. Hydrogen selenide:NADP+ oxidoreductase (MNXR15372_i), EC 1.8.1.2, 1.8.1.9
   2 H(+) + 3 H2O + 3 NADP(+) + hydrogen selenide <=> 5 H(+) + selenous acid + 3 NADPH  (intracellular)
   Genes: SATW20_08390 or SATW20_25040

2. Selenomethionine:tRNAMet ligase (AMP-forming) (MNXR59708_i), EC 6.1.1.10
   diphosphate(3-) + AMP + Sem-tRNA(Met) <=> L-selenomethionine + ATP + tRNA(Met)  (intracellular)
   Genes: SATW20_05580

3. 5-methyltetrahydropteroyltri-L-glutamate:L-selenohomocysteine Se-methyltransferase (MNXR61122_i), EC 2.1.1.13, 2.1.1.14
   5 H(+) + L-selenomethionine + tetrahydropteroyltri-L-glutamate(4-) <=> 5 H(+) + selenohomocysteine + 5-methyltetrahydropteroyltri-L-glutamate(4-)  (intracellular)
   Genes: SATW20_04240

4. Selenocystathionine L-homocysteine-lyase (deaminating) (MNXR15847_i), EC 4.4.1.8
   2 H(+) + NH4(+) + pyruvate + selenohomocysteine <=> 2 H(+) + L-selenocystathionine + H2O  (intracellular)
   Genes: SATW20_04260

5. L-selenocysteine selenide-lyase (L-alanine-forming) (MNXR57189_i), EC 4.4.1.16
   H(+) + L-alanine zwitterion + an oxidized electron acceptor + hydrogen selenide <=> AH2 + L-selenocysteine zwitterion  (intracellular)
   Genes: SATW20_09160

6. Se-methyl-L-selenocysteine methaneselenol-lyase (deaminating; pyruvate-forming) (MNXR61123_i), EC 4.4.1.16
   H2O + Se-methyl-L-selenocysteine zwitterion <=> NH4(+) + pyruvate + methylselenol  (intracellular)
   Genes: SATW20_09160

7. methaneselenol:NADP+ oxidoreductase (MNXR61128_i), EC 1.8.1.9
   2 H2O + 2 NADP(+) + methylselenol <=> 2 H(+) + Methylselenic acid + 2 NADPH  (intracellular)
   Genes: SATW20_08390 or SATW20_25040

Genes: SATW20_08390, SATW20_25040, SATW20_05580, SATW20_09160, SATW20_04260, SATW20_04240